One subsystem of Diaphorobacter-nitroreducens (paromita98/RECONSTRUCTION-OF-GENOME-SCALE-METABOLIC-MODEL), a genome-scale metabolic model of Diaphorobacter nitroreducens: 7 reactions.

1. ATP:cob(I)yrinic acid-a,c-diamide Cobeta-adenosyltransferase, EC 2.5.1.17
   ATP + Cob(I)yrinate diamide <-> Triphosphate + Adenosyl cobyrinate diamide  (cytosol)

2. ATP:cobinamide Cobeta-adenosyltransferase, EC 2.5.1.17
   ATP + Cobinamide <-> Triphosphate + Adenosyl cobinamide  (cytosol)

3. ATP:cob(I)alamin Co-beta-adenosyltransferase, EC 2.5.1.17
   ATP + Cbl <-> Triphosphate + Calomide  (cytosol)

4. Adenosyl cobinamide kinase, EC 2.7.1.156
   ATP + Adenosyl cobinamide -> H+ + ADP + Adenosyl cobinamide phosphate  (cytosol)

5. Adenosyl cobinamide phosphate guanyltransferase, EC 2.7.7.62
   GTP + Adenosyl cobinamide phosphate <-> PPi + Adenosylcobinamide-GDP  (cytosol)

6. rxn04413, EC 2.7.1.156
   GTP + Adenosyl cobinamide -> H+ + GDP + Adenosyl cobinamide phosphate  (cytosol)

7. cob(I)alamin adenosyltransferase, EC 2.5.1.17
   H2O + ATP + Cbl -> PPi + Phosphate + H+ + Calomide  (cytosol)

Subsystem: adenosylcobinamide-GDP salvage from cobinamide I